A KEGG organism pathway
Organism: Staphylococcus aureus subsp. aureus ST398 (MRSA) (Prokaryotes > Bacteria > Bacilli > Staphylococcus)
The steps and any description are KEGG's general ones. This genome's genes are matched to them by orthology.

## Reaction sequence 1
1. ADP => dADP. dADP + Thioredoxin disulfide + H2O <=> Thioredoxin + ADP (R02017, EC 1.17.4.1). Catalysed by ribonucleoside-diphosphate reductase alpha chain: SAPIG0808; ribonucleoside-diphosphate reductase beta chain: SAPIG0809.
2. dADP <=> dATP. ATP + dADP <=> ADP + dATP (R01137, EC 2.7.4.6). Catalysed by nucleoside-diphosphate kinase: SAPIG1467.
3. New starting compound: GDP => dGDP. dGDP + Thioredoxin disulfide + H2O <=> GDP + Thioredoxin (R02019, EC 1.17.4.1). Catalysed by ribonucleoside-diphosphate reductase alpha chain: SAPIG0808; ribonucleoside-diphosphate reductase beta chain: SAPIG0809.
4. dGDP <=> dGTP. ATP + dGDP <=> ADP + dGTP (R01857, EC 2.7.4.6). Catalysed by nucleoside-diphosphate kinase: SAPIG1467.
5. New starting compound: CDP => dCDP. dCDP + Thioredoxin disulfide + H2O <=> Thioredoxin + CDP (R02024, EC 1.17.4.1). Catalysed by ribonucleoside-diphosphate reductase alpha chain: SAPIG0808; ribonucleoside-diphosphate reductase beta chain: SAPIG0809.
6. dCDP <=> dCTP. ATP + dCDP <=> ADP + dCTP (R02326, EC 2.7.4.6). Catalysed by nucleoside-diphosphate kinase: SAPIG1467.
7. New starting compound: UDP <=> dUDP. dUDP + Thioredoxin disulfide + H2O <=> Thioredoxin + UDP (R02018, EC 1.17.4.1). Catalysed by ribonucleoside-diphosphate reductase alpha chain: SAPIG0808; ribonucleoside-diphosphate reductase beta chain: SAPIG0809.
8. dUDP <=> dUTP. ATP + dUDP <=> ADP + dUTP (R02331, EC 2.7.4.6). Catalysed by nucleoside-diphosphate kinase: SAPIG1467.

## Reaction sequence 2
1. IMP => Xanthosine 5'-phosphate. IMP + NAD+ + H2O <=> Xanthosine 5'-phosphate + NADH + H+ (R01130, EC 1.1.1.205). Catalysed by IMP dehydrogenase: guaB (SAPIG0467).
2. Xanthosine 5'-phosphate => GMP. ATP + Xanthosine 5'-phosphate + Ammonia <=> AMP + Diphosphate + GMP (R01230, EC 6.3.5.2). Catalysed by GMP synthase (glutamine-hydrolysing): SAPIG0468. Alternatively: ATP + Xanthosine 5'-phosphate + L-Glutamine + H2O <=> AMP + Diphosphate + GMP + L-Glutamate (R01231, EC 6.3.5.2). Catalysed by GMP synthase (glutamine-hydrolysing): SAPIG0468.
3. GMP <=> GDP. ATP + GMP <=> ADP + GDP (R00332, EC 2.7.4.8). Catalysed by guanylate kinase: gmk (SAPIG1207).
4. GDP <=> GTP. ATP + GDP <=> ADP + GTP (R00330, EC 2.7.4.6). Catalysed by nucleoside-diphosphate kinase: SAPIG1467.

## Reaction sequence 3
1. UMP <=> UDP. ATP + UMP <=> ADP + UDP (R00158, EC 2.7.4.22). Catalysed by uridylate kinase: pyrH (SAPIG1260).
2. UDP <=> UTP. ATP + UDP <=> ADP + UTP (R00156, EC 2.7.4.6). Catalysed by nucleoside-diphosphate kinase: SAPIG1467.
3. UTP => CTP. ATP + UTP + Ammonia <=> ADP + Orthophosphate + CTP (R00571, EC 6.3.4.2). Catalysed by CTP synthase: pyrG (SAPIG2169). Alternatively: ATP + UTP + L-Glutamine + H2O <=> ADP + Orthophosphate + CTP + L-Glutamate (R00573, EC 6.3.4.2). Catalysed by CTP synthase: pyrG.
4. CTP <=> CDP. ATP + CDP <=> ADP + CTP (R00570, EC 2.7.4.6). Catalysed by nucleoside-diphosphate kinase: SAPIG1467.

## Reaction sequence 4
1. IMP => N6-(1,2-Dicarboxyethyl)-AMP. GTP + IMP + L-Aspartate <=> GDP + Orthophosphate + N6-(1,2-Dicarboxyethyl)-AMP (R01135, EC 6.3.4.4). Catalysed by adenylosuccinate synthase: purA (SAPIG0017).
2. N6-(1,2-Dicarboxyethyl)-AMP => AMP. N6-(1,2-Dicarboxyethyl)-AMP <=> Fumarate + AMP (R01083, EC 4.3.2.2). Catalysed by adenylosuccinate lyase: purB (SAPIG2002).
3. AMP <=> ADP. ATP + AMP <=> 2 ADP (R00127, EC 2.7.4.3). Catalysed by adenylate kinase: SAPIG2282.
4. ADP <=> ATP. ATP + NDP <=> ADP + Nucleoside triphosphate (R00331, EC 2.7.4.6). Catalysed by nucleoside-diphosphate kinase: SAPIG1467.

## Reaction sequence 5 (genes listed for only part of it)
1. UDP <=> dUDP. Reaction R02018 (SAPIG0808, SAPIG0809), as in step 7 of reaction sequence 1.
2. dUDP <=> dUTP. Reaction R02331 (SAPIG1467), as in step 8 of reaction sequence 1.
3. dUTP => dUMP. Reaction R02100. No gene is listed for this step.
4. dUMP => dTMP. dUMP + 5,10-Methylenetetrahydrofolate <=> Dihydrofolate + dTMP (R02101, EC 2.1.1.45). Catalysed by thymidylate synthase: thyA (SAPIG1428).
5. dTMP => dTDP. ATP + dTMP <=> ADP + dTDP (R02094, EC 2.7.4.9). Catalysed by dTMP kinase: tmk (SAPIG0548).
6. dTDP <=> dTTP. ATP + dTDP <=> ADP + dTTP (R02093, EC 2.7.4.6). Catalysed by nucleoside-diphosphate kinase: SAPIG1467.

## Further reactions
Adenosine => Inosine. Adenosine + H2O <=> Inosine + Ammonia (R01560, EC 3.5.4.4). Catalysed by adenosine deaminase: add (SAPIG0481); purine-nucleoside/S-methyl-5'-thioadenosine phosphorylase / adenosine deaminase: SAPIG1184.
Inosine <=> Hypoxanthine. Inosine + Orthophosphate <=> Hypoxanthine + alpha-D-Ribose 1-phosphate (R01863, EC 2.4.2.1). Catalysed by purine-nucleoside phosphorylase: deoD (SAPIG0150), deoD (SAPIG2180); purine-nucleoside/S-methyl-5'-thioadenosine phosphorylase / adenosine deaminase: SAPIG1184.
Guanosine <=> Guanine. Guanosine + Orthophosphate <=> Guanine + alpha-D-Ribose 1-phosphate (R02147, EC 2.4.2.1). Catalysed by purine-nucleoside phosphorylase: deoD; purine-nucleoside/S-methyl-5'-thioadenosine phosphorylase / adenosine deaminase: SAPIG1184.
Adenine <=> AMP. AMP + Diphosphate <=> Adenine + 5-Phospho-alpha-D-ribose 1-diphosphate (R00190, EC 2.4.2.7). Catalysed by adenine phosphoribosyltransferase: apt (SAPIG1698).
Hypoxanthine => IMP. IMP + Diphosphate <=> Hypoxanthine + 5-Phospho-alpha-D-ribose 1-diphosphate (R01132, EC 2.4.2.8). Catalysed by hypoxanthine phosphoribosyltransferase: hpt (SAPIG0576).
GMP => IMP. IMP + Ammonia + NADP+ <=> GMP + NADPH + H+ (R01134, EC 1.7.1.7). Catalysed by GMP reductase: guaC (SAPIG1339).
Deoxyguanosine => dGMP. ATP + Deoxyguanosine <=> ADP + dGMP (R01967, EC 2.7.1.113). Catalysed by deoxyguanosine kinase: SAPIG0632.
Deoxyguanosine <=> Guanine. Deoxyguanosine + Orthophosphate <=> Guanine + 2-Deoxy-D-ribose 1-phosphate (R01969, EC 2.4.2.1). Catalysed by purine-nucleoside phosphorylase: deoD.
Guanine => GMP. GMP + Diphosphate <=> Guanine + 5-Phospho-alpha-D-ribose 1-diphosphate (R01229, EC 2.4.2.22, 2.4.2.8). Catalysed by hypoxanthine phosphoribosyltransferase: hpt; xanthine phosphoribosyltransferase: xpt (SAPIG0465).
dGMP <=> dGDP. ATP + dGMP <=> ADP + dGDP (R02090, EC 2.7.4.8). Catalysed by guanylate kinase: gmk.
Uracil => UMP. UMP + Diphosphate <=> Uracil + 5-Phospho-alpha-D-ribose 1-diphosphate (R00966, EC 2.4.2.9). Catalysed by uracil phosphoribosyltransferase: upp (SAPIG2154); pyrimidine operon attenuation protein / uracil phosphoribosyltransferase: SAPIG1195.
Uridine => UMP. ATP + Uridine <=> ADP + UMP (R00964, EC 2.7.1.48). Catalysed by uridine kinase: udk (SAPIG1675).
Uridine => UMP. GTP + Uridine <=> GDP + UMP (R00968, EC 2.7.1.48). Catalysed by uridine kinase: udk.
Uridine <=> Uracil. Uridine + Orthophosphate <=> Uracil + alpha-D-Ribose 1-phosphate (R01876, EC 2.4.2.2). Catalysed by pyrimidine-nucleoside phosphorylase: SAPIG2178.
Cytidine => CMP. ATP + Cytidine <=> ADP + CMP (R00513, EC 2.7.1.48). Catalysed by uridine kinase: udk.
CMP <=> CDP. ATP + CMP <=> ADP + CDP (R00512, EC 2.7.4.25). Catalysed by CMP/dCMP kinase: cmk (SAPIG1476).
Cytidine => CMP. GTP + Cytidine <=> GDP + CMP (R00517, EC 2.7.1.48). Catalysed by uridine kinase: udk.
Cytidine => Uridine. Cytidine + H2O <=> Uridine + Ammonia (R01878, EC 3.5.4.5). Catalysed by cytidine deaminase: cdd (SAPIG1633).
Cytidine <=> Cytosine. Cytidine + Orthophosphate <=> Cytosine + alpha-D-Ribose 1-phosphate (R02296, EC 2.4.2.2). Catalysed by pyrimidine-nucleoside phosphorylase: SAPIG2178.
dCMP => dUMP. dCMP + H2O <=> dUMP + Ammonia (R01663, EC 3.5.4.12). Catalysed by dCMP deaminase: SAPIG1654.
dUMP => dUDP. ATP + dUMP <=> ADP + dUDP (R02098, EC 2.7.4.9). Catalysed by dTMP kinase: tmk.
Deoxyuridine => dUMP. ATP + Deoxyuridine <=> ADP + dUMP (R02099, EC 2.7.1.21). Catalysed by thymidine kinase: tdk (SAPIG2161).
Deoxycytidine => dCMP. ATP + Deoxycytidine <=> ADP + dCMP (R01666, EC 2.7.1.74). Catalysed by deoxyadenosine/deoxycytidine kinase: SAPIG0631.
dCMP <=> dCDP. ATP + dCMP <=> ADP + dCDP (R01665, EC 2.7.4.25). Catalysed by CMP/dCMP kinase: cmk.
Deoxycytidine => Deoxyuridine. Deoxycytidine + H2O <=> Deoxyuridine + Ammonia (R02485, EC 3.5.4.5). Catalysed by cytidine deaminase: cdd.
Thymidine => dTMP. ATP + Thymidine <=> ADP + dTMP (R01567, EC 2.7.1.21). Catalysed by thymidine kinase: tdk.
Thymidine <=> Thymine. Thymidine + Orthophosphate <=> Thymine + 2-Deoxy-D-ribose 1-phosphate (R01570, EC 2.4.2.2). Catalysed by pyrimidine-nucleoside phosphorylase: SAPIG2178.
Adenosine <=> Adenine. Adenosine + Orthophosphate <=> Adenine + alpha-D-Ribose 1-phosphate (R01561, EC 2.4.2.1). Catalysed by purine-nucleoside phosphorylase: deoD; purine-nucleoside/S-methyl-5'-thioadenosine phosphorylase / adenosine deaminase: SAPIG1184.
Xanthine => Xanthosine 5'-phosphate. Xanthosine 5'-phosphate + Diphosphate <=> Xanthine + 5-Phospho-alpha-D-ribose 1-diphosphate (R02142, EC 2.4.2.22, 2.4.2.8). Catalysed by hypoxanthine phosphoribosyltransferase: hpt; xanthine phosphoribosyltransferase: xpt.
Xanthosine <=> Xanthine. Xanthosine + Orthophosphate <=> Xanthine + alpha-D-Ribose 1-phosphate (R02297, EC 2.4.2.1). Catalysed by purine-nucleoside phosphorylase: deoD.
ATP => dATP. ATP + Formate <=> dATP + CO2 + H2O (R11634, EC 1.1.98.6). Catalysed by ribonucleoside-triphosphate reductase (formate): nrdD (SAPIG2664).
GTP => dGTP. GTP + Formate <=> dGTP + CO2 + H2O (R11633, EC 1.1.98.6). Catalysed by ribonucleoside-triphosphate reductase (formate): nrdD.
UTP => dUTP. UTP + Formate <=> dUTP + CO2 + H2O (R11635, EC 1.1.98.6). Catalysed by ribonucleoside-triphosphate reductase (formate): nrdD.
CTP => dCTP. CTP + Formate <=> dCTP + CO2 + H2O (R11636, EC 1.1.98.6). Catalysed by ribonucleoside-triphosphate reductase (formate): nrdD.
XTP => Xanthosine 5'-phosphate. XTP + H2O <=> Xanthosine 5'-phosphate + Diphosphate (R02720, EC 3.6.1.66). Catalysed by XTP/dITP diphosphohydrolase: rdgB (SAPIG1147).
dIDP <=> dITP. ATP + dIDP <=> ADP + dITP (R03530, EC 2.7.4.6). Catalysed by nucleoside-diphosphate kinase: SAPIG1467.
dITP => 2'-Deoxyinosine 5'-phosphate. dITP + H2O <=> 2'-Deoxyinosine 5'-phosphate + Diphosphate (R03531, EC 3.6.1.66). Catalysed by XTP/dITP diphosphohydrolase: rdgB.
Deoxyinosine <=> Hypoxanthine. Deoxyinosine + Orthophosphate <=> Hypoxanthine + 2-Deoxy-D-ribose 1-phosphate (R02748, EC 2.4.2.1). Catalysed by purine-nucleoside phosphorylase: deoD.
IDP <=> ITP. ATP + IDP <=> ADP + ITP (R00722, EC 2.7.4.6). Catalysed by nucleoside-diphosphate kinase: SAPIG1467.
dAMP <=> dADP. ATP + dAMP <=> ADP + dADP (R01547, EC 2.7.4.3). Catalysed by adenylate kinase: SAPIG2282.
Deoxyadenosine => dAMP. ATP + Deoxyadenosine <=> ADP + dAMP (R02089, EC 2.7.1.76). Catalysed by deoxyadenosine/deoxycytidine kinase: SAPIG0631.
Deoxyadenosine => Deoxyinosine. Deoxyadenosine + H2O <=> Deoxyinosine + Ammonia (R02556, EC 3.5.4.4). Catalysed by adenosine deaminase: add.
Deoxyadenosine <=> Adenine. Deoxyadenosine + Orthophosphate <=> Adenine + 2-Deoxy-D-ribose 1-phosphate (R02557, EC 2.4.2.1). Catalysed by purine-nucleoside phosphorylase: deoD.

The pathway described above: Nucleotide metabolism - Staphylococcus aureus subsp. aureus ST398 (MRSA)
KEGG pathway sug01232
Class: Pathway map

## Modules complete in this genome
Adenine ribonucleotide biosynthesis, IMP => ADP,ATP (M00049)
Guanine ribonucleotide biosynthesis, IMP => GDP,GTP (M00050)
Pyrimidine ribonucleotide biosynthesis, UMP => UDP/UTP,CDP/CTP (M00052)
Deoxyribonucleotide biosynthesis, ADP/GDP/CDP/UDP => dATP/dGTP/dCTP/dUTP (M00053)
